hypotaurine degradation in [Clostridium] innocuum
Subsystem of I46 (AGStecher/OMM12-Resource), a genome-scale metabolic model of [Clostridium] innocuum. It holds 25 reactions and 1 gene.

reaction | equation | compartment | EC | gene rule | PMID
rxn00196_c0: 2,5-dioxopentanoate:NADP+ 5-oxidoreductase | H2O + NADP + 2,5-Dioxopentanoate <=> 2 H+ + 2-Oxoglutarate + NADPH | cytosol | 1.2.1.3, 1.1.1.70 | QQR27115_1 | -
rxn00506_c0: Acetaldehyde:NAD+ oxidoreductase | H2O + NAD + Acetaldehyde => 2 H+ + NADH + Acetate | cytosol | 1.2.1.3, 1.1.1.70 | QQR27115_1 | -
rxn00653_c0: 3-aminopropanal:NAD+ oxidoreductase | 2 H+ + NADH + beta-Alanine <=> H2O + NAD + 3-Aminopropanal | cytosol | 1.2.1.3, 1.1.1.70 | QQR27115_1 | -
rxn01286_c0: D-Glyceraldehyde:NAD+ oxidoreductase | H2O + NAD + D-Glyceraldehyde => 2 H+ + NADH + Glycerate | cytosol | 1.2.1.3, 1.1.1.70 | QQR27115_1 | -
rxn01459_c0: 4-Aminobutyraldehyde:NAD+ oxidoreductase | H2O + NADP + 4-Aminobutanal => 2 H+ + NADPH + GABA | cytosol | 1.2.1.3, 1.1.1.70 | QQR27115_1 | -
rxn01851_c0: 4-aminobutanal:NAD+ 1-oxidoreductase | H2O + NAD + 4-Aminobutanal => 2 H+ + NADH + GABA | cytosol | 1.2.1.3, 1.1.1.70 | QQR27115_1 | -
rxn01937_c0: Indole-3-acetaldehyde:NAD+ oxidoreductase | H2O + NAD + Indoleacetaldehyde <=> 2 H+ + NADH + Indoleacetate | cytosol | 1.2.1.3, 1.1.1.70 | QQR27115_1 | -
rxn02106_c0: 2-Propyn-1-al:NAD+ oxidoreductase | H2O + NAD + 2-Propyn-1-al <=> 2 H+ + NADH + Propynoate | cytosol | 1.2.1.3, 1.1.1.70 | QQR27115_1 | -
rxn02122_c0: D-Glucuronolactone:NAD+ oxidoreductase | 2 H2O + NAD + Glucurone => 3 H+ + NADH + D-Glucarate | cytosol | 1.2.1.3, 1.1.1.70 | QQR27115_1 | -
rxn02350_c0: 4-Trimethylammoniobutanal:NAD+ 1-oxidoreductase | H2O + NAD + 4-Trimethylammoniobutanal <=> 2 H+ + NADH + gamma-butyrobetaine | cytosol | 1.2.1.3, 1.1.1.70 | QQR27115_1 | -
rxn02364_c0: 3,4-Dihydroxyphenylacetaldehyde:NAD+ oxidoreductase | H2O + NAD + Protocatechuatealdehyde <=> 2 H+ + NADH + Homoprotocatechuate | cytosol | 1.2.1.3, 1.1.1.70 | QQR27115_1 | -
rxn02729_c0: (S)-Methylmalonate semialdehyde:NAD+ oxidoreductase | H2O + NAD + 3-Oxo-2-methylpropanoate <=> 2 H+ + NADH + Methylmalonate | cytosol | 1.2.1.3, 1.1.1.70 | QQR27115_1 | -
rxn02853_c0: Imidazole acetaldehyde:NAD+ oxidoreductase | H2O + NAD + Imidazole acetaldehyde <=> 2 H+ + NADH + 4-Imidazoleacetate | cytosol | 1.2.1.3, 1.1.1.70 | QQR27115_1 | -
rxn03106_c0: 3alpha,7alpha-Dihydroxy-5beta-cholestan-26-al:NAD+ oxidoreductase | H2O + NAD + 3alpha,7alpha-Dihydroxy-5beta-cholestan-26-al <=> 2 H+ + NADH + 3alpha,7alpha-Dihydroxy-5beta-cholestanate | cytosol | 1.2.1.3, 1.1.1.70 | QQR27115_1 | -
rxn03335_c0: 3,4-Dihydroxymandelaldehyde:NAD+ oxidoreductase | H2O + NAD + 3,4-Dihydroxymandelaldehyde <=> 2 H+ + NADH + Dihydroxymandelic acid | cytosol | 1.2.1.3, 1.1.1.70 | QQR27115_1 | -
rxn03343_c0: 3-Methoxy-4-hydroxyphenylglycolaldehyde:NAD+ oxidoreductase | H2O + NAD + 3-Methoxy-4-hydroxyphenylglycolaldehyde <=> 2 H+ + NADH + Vanillylmandelic acid | cytosol | 1.2.1.3, 1.1.1.70 | QQR27115_1 | -
rxn03354_c0: 5-Hydroxyindoleacetaldehyde:NAD+ oxidoreductase | H2O + NAD + 5-Hydroxyindoleacetaldehyde <=> 2 H+ + NADH + 5-Hydroxyindoleacetate | cytosol | 1.2.1.3, 1.1.1.70 | QQR27115_1 | -
rxn03423_c0: N4-Acetylaminobutanal:NAD+ oxidoreductase | H2O + NAD + N4-Acetylaminobutanal <=> 2 H+ + NADH + 4-Acetamidobutanoate | cytosol | 1.2.1.3, 1.1.1.70 | QQR27115_1 | -
rxn03598_c0: Chloroacetaldehyde:NAD+ oxidoreductase | H2O + NAD + 2-Chloroethanal <=> 2 H+ + NADH + Chloroacetic acid | cytosol | 1.2.1.3, 1.1.1.70 | QQR27115_1 | -
rxn04234_c0: Aldehyde:NAD+ oxidoreductase | H2O + NAD + Perillaldehyde <=> 2 H+ + NADH + Perillic acid | cytosol | 1.2.1.3, 1.1.1.70 | QQR27115_1 | -
rxn09975_c0: 1-octanal dehydrogenase (NAD+) | H2O + NAD + octanal <=> 2 H+ + NADH + octanoate | cytosol | 1.2.1.3, 1.1.1.70 | QQR27115_1 | -
rxn19124_c0: fatty aldehyde dehydrogenase | H2O + NAD + 1-Octanal <=> 2 H+ + NADH + octanoate | cytosol | 1.2.1.3, 1.1.1.70 | QQR27115_1 | -
rxn31363_c0: aldehyde dehydrogenase, putative / antiquitin, putative | H2O + NADP + Acetaldehyde => 2 H+ + NADPH + Acetate | cytosol | 1.2.1.3, 1.1.1.70 | QQR27115_1 | -
rxn33160_c0: 3-Butyn-1-al:NAD+ oxidoreductase | H2O + NAD + 3-Butyn-1-al <=> 2 H+ + NADH + 3-Butynoate | cytosol | 1.2.1.3, 1.1.1.70 | QQR27115_1 | -
rxn38862_c0: ALDEHYDE DEHYDROGENASE | H2O + NAD + 2-Oxopropanal => 2 H+ + Pyruvate + NADH | cytosol | 1.2.1.3, 1.1.1.70 | QQR27115_1 | -